Pyrimidine catabolism in Helicobacter pylori Hp H 6
Subsystem of AGORA2 Helicobacter pylori Hp H 6, a genome-scale metabolic model of Helicobacter pylori Hp H 6, version 2.01. It holds 7 reactions and 6 genes.
Reactions are grouped by the subsystem they have in other AGORA2 strains.

1. ATP:2-deoxy-5-hydroxymethylcytidine-5-diphosphate phosphotransferase
   2-Deoxy-5-hydroxymethylcytidine-5-diphosphate + ATP ⇌ 2-Deoxy-5-hydroxymethylcytidine-5-triphosphate + ADP  (cytoplasm)
   Genes: WP_000813744.1

2. Cytidine Deaminase, EC 3.5.4.5
   Cytidine + H2O + H+ → Ammonium + Uridine  (cytoplasm)
   Genes: AYS12_RS03185

3. Deoxycytidine Deaminase, EC 3.5.4.5
   Deoxycytidine + H2O + H+ → Deoxyuridine + Ammonium  (cytoplasm)
   Genes: AYS12_RS03185

4. DUTP Diphosphatase, EC 3.6.1.-, 3.6.1.23, 3.6.1.9
   dUTP + H2O → dUMP + H+ + Diphosphate  (cytoplasm)
   Genes: WP_000694206.1 or AYS12_RS04650

5. 5-Nucleotidase (dUMP), EC 3.1.3.5, 3.1.3.89
   dUMP + H2O → Deoxyuridine + phosphate  (cytoplasm)
   Genes: AYS12_RS04975

6. 5, 6-Dihydrouracil:NAD+ Oxidoreductase, EC 1.3.1.1
   5,6-dihydrouracil + NAD+ → H+ + NADH + uracil  (cytoplasm)
   Genes: WP_000643496.1

7. 5, 6-Dihydrothymine:NAD+ Oxidoreductase, EC 1.3.1.1
   H+ + NADH + Thymine → 5,6-dihydrothymine + NAD+  (cytoplasm)
   Genes: WP_000643496.1

Genes: WP_000813744.1, AYS12_RS03185, WP_000694206.1, AYS12_RS04650, AYS12_RS04975, WP_000643496.1